blankName (saracardoso/Metabolic_Models): Fatty acid elongation (odd-chain)
Organism: Homo sapiens
12 reactions and 15 genes.

- H+ + heptadecanoyl-CoA + malonyl-CoA → 3-oxononadecanoyl-CoA + CO2 + CoA in the cytosol. MAR02259 (EC 2.3.1.199), encoded by ELOVL5 or ELOVL1 or ELOVL4 or ELOVL3 or ELOVL7 or ELOVL6 or ELOVL2. PMID 10479480.
- 3-oxononadecanoyl-CoA + H+ + NADPH → 3-hydroxynonadecanoyl-CoA + NADP+ in the cytosol. MAR02260 (EC 1.1.1.330), encoded by HSD17B12. PMID 10479480.
- 3-hydroxynonadecanoyl-CoA → (2E)-nonadecenoyl-CoA + H2O in the cytosol. MAR02261 (EC 4.2.1.134), encoded by HACD3 or HIGD2A or HACD1 or HACD4 or HACD2. PMID 10479480.
- (2E)-nonadecenoyl-CoA + H+ + NADPH → NADP+ + nonadecanoyl-CoA in the cytosol. MAR02262 (EC 1.3.1.93), encoded by TECR or TECRL. PMID 10479480.
- H+ + malonyl-CoA + nonadecanoyl-CoA → 3-oxoheneicosanoyl-CoA + CO2 + CoA in the cytosol. MAR02263 (EC 2.3.1.199), encoded by ELOVL5 or ELOVL1 or ELOVL4 or ELOVL3 or ELOVL7 or ELOVL6 or ELOVL2. PMID 10479480.
- 3-oxoheneicosanoyl-CoA + H+ + NADPH → 3-hydroxyheneicosanoyl-CoA + NADP+ in the cytosol. MAR02264 (EC 1.1.1.330), encoded by HSD17B12. PMID 10479480.
- 3-hydroxyheneicosanoyl-CoA → (2E)-heneicosenoyl-CoA + H2O in the cytosol. MAR02265 (EC 4.2.1.134), encoded by HACD3 or HIGD2A or HACD1 or HACD4 or HACD2. PMID 10479480.
- (2E)-heneicosenoyl-CoA + H+ + NADPH → heneicosanoyl-CoA + NADP+ in the cytosol. MAR02266 (EC 1.3.1.93), encoded by TECR or TECRL. PMID 10479480.
- H+ + heneicosanoyl-CoA + malonyl-CoA → 3-oxotricosanoyl-CoA + CO2 + CoA in the cytosol. MAR02267 (EC 2.3.1.199), encoded by ELOVL5 or ELOVL1 or ELOVL4 or ELOVL3 or ELOVL7 or ELOVL6 or ELOVL2. PMID 10479480.
- 3-oxotricosanoyl-CoA + H+ + NADPH → 3-hydroxytricosanoyl-CoA + NADP+ in the cytosol. MAR02268 (EC 1.1.1.330), encoded by HSD17B12. PMID 10479480.
- 3-hydroxytricosanoyl-CoA → (2E)-tricosenoyl-CoA + H2O in the cytosol. MAR02269 (EC 4.2.1.134), encoded by HACD3 or HIGD2A or HACD1 or HACD4 or HACD2. PMID 10479480.
- (2E)-tricosenoyl-CoA + H+ + NADPH → NADP+ + tricosanoyl-CoA in the cytosol. MAR02270 (EC 1.3.1.93), encoded by TECR. PMID 10479480.

Genes: ELOVL5, ELOVL1, ELOVL4, ELOVL3, ELOVL7, ELOVL6, ELOVL2, HSD17B12, HACD3, HIGD2A, HACD1, HACD4, HACD2, TECR, TECRL